O-Antigen nucleotide sugar biosynthesis - Bacillus sp. WP8
KEGG pathway bacw00541
Organism: Bacillus sp. WP8 (Prokaryotes > Bacteria > Bacilli > Bacillus)
Genes are placed on KEGG's reference pathway by orthology. The organism may not use every step.
Class: Metabolism > Glycan biosynthesis and metabolism

The O-antigen is a repetitive glycan polymer with a repeat unit of two to six sugar residues, and comprises the outermost and immunogenic domain of the lipopolysaccharide (map00540). Most of the sugar residues are derived from nucleotide sugars and the genes for their biosynthesis seem to be well conserved among Gram-negative bacterial species. They include UDP-sugars synthesized from Glc-1P via UDP-Glc or from GlcNAc-1P via UDP-GlcNAc, GDP-sugars synthesized from Fru-6P via GDP-Man, and dTDP-sugars and CDP-sugars synthesized from Glc-1P via dTDP-Glc and CDP-Glc, respectively. CMP-sugars are also synthesized from UDP-GlcNAc. The O-antigen nucleotide sugar biosynthesis genes often form gene clusters with glycosyltransferase genes and other processing genes such as for translocation and polymerization.

dTDP-L-Rha biosynthesis, Glc-1P => dTDP-L-Rha (module M00793, complete in this genome)
Step 1: D-Glucose 1-phosphate => dTDP-glucose. dTTP + D-Glucose 1-phosphate <=> Diphosphate + dTDP-glucose (R02328, EC 2.7.7.24). Catalysed by glucose-1-phosphate thymidylyltransferase: QR42_17205.
Step 2: dTDP-glucose => dTDP-4-oxo-6-deoxy-D-glucose. dTDP-glucose <=> dTDP-4-oxo-6-deoxy-D-glucose + H2O (R06513, EC 4.2.1.46). Catalysed by dTDP-glucose 4,6-dehydratase: QR42_17200.
Step 3: dTDP-4-oxo-6-deoxy-D-glucose <=> dTDP-4-dehydro-beta-L-rhamnose (R06514, EC 5.1.3.13). Catalysed by dTDP-4-dehydrorhamnose 3,5-epimerase: QR42_17190.
Step 4: dTDP-4-dehydro-beta-L-rhamnose => dTDP-L-rhamnose. dTDP-L-rhamnose + NADP+ <=> dTDP-4-dehydro-beta-L-rhamnose + NADPH + H+ (R02777, EC 1.1.1.133). Catalysed by dTDP-4-dehydrorhamnose reductase: QR42_17195.

UDP-ManNAcA biosynthesis, UDP-GlcNAc => UDP-ManNAcA (module M01014, complete in this genome)
Step 1: UDP-N-acetyl-alpha-D-glucosamine <=> UDP-N-acetyl-D-mannosamine (R00420, EC 5.1.3.14). Catalysed by UDP-N-acetylglucosamine 2-epimerase (non-hydrolysing): QR42_16170.
Step 2: UDP-N-acetyl-D-mannosamine => UDP-N-acetyl-D-mannosaminouronate. UDP-N-acetyl-D-mannosamine + 2 NAD+ + H2O <=> UDP-N-acetyl-D-mannosaminouronate + 2 NADH + 2 H+ (R03317, EC 1.1.1.336). Catalysed by UDP-N-acetyl-D-mannosaminuronic acid dehydrogenase: QR42_16190.

Further reactions
* UDP-glucose => UDP-glucuronate. UDP-glucose + H2O + 2 NAD+ <=> UDP-glucuronate + 2 NADH + 2 H+ (R00286, EC 1.1.1.22). Catalysed by UDPglucose 6-dehydrogenase: QR42_16125, QR42_16460.
* D-Glucose 1-phosphate <=> CDP-glucose. CTP + D-Glucose 1-phosphate <=> Diphosphate + CDP-glucose (R00956, EC 2.7.7.33). Catalysed by glucose-1-phosphate cytidylyltransferase: QR42_03505.
* D-Glucose 1-phosphate <=> UDP-glucose. UTP + D-Glucose 1-phosphate <=> Diphosphate + UDP-glucose (R00289, EC 2.7.7.9). Catalysed by UTP--glucose-1-phosphate uridylyltransferase: QR42_16175.
* N-Acetyl-alpha-D-glucosamine 1-phosphate => UDP-N-acetyl-alpha-D-glucosamine. UTP + N-Acetyl-alpha-D-glucosamine 1-phosphate <=> Diphosphate + UDP-N-acetyl-alpha-D-glucosamine (R00416, EC 2.7.7.23). Catalysed by bifunctional UDP-N-acetylglucosamine pyrophosphorylase / glucosamine-1-phosphate N-acetyltransferase: glmU (QR42_00315).

Compounds on the reference map, across all species
UDP-glucose; UDP-N-acetyl-alpha-D-glucosamine; UDP-alpha-D-galactose; D-Fructose 6-phosphate; GDP-mannose; D-Glucose 1-phosphate; CMP-N-acetylneuraminate; UDP-glucuronate; UDP-N-acetyl-D-galactosamine; N-Acetylneuraminate; D-Mannose 6-phosphate; GDP-L-fucose; CDP-glucose; UDP-D-galacturonate; D-Mannose 1-phosphate; N-Acetyl-D-mannosamine; dTDP-4-dehydro-beta-L-rhamnose; dTDP-glucose; UDP-N-acetyl-D-mannosamine; CDP-4-dehydro-6-deoxy-D-glucose; GDP-4-dehydro-6-deoxy-D-mannose; CDP-abequose; UDP-L-iduronate; GDP-6-deoxy-D-talose; GDP-6-deoxy-D-mannose; dTDP-6-deoxy-beta-L-talose; dTDP-L-rhamnose; CDP-3,6-dideoxy-D-glucose; CDP-3,6-dideoxy-D-mannose; UDP-alpha-D-galactofuranose; dTDP-4-amino-4,6-dideoxy-D-glucose; CDP-4-dehydro-3,6-dideoxy-D-glucose; dTDP-4-amino-4,6-dideoxy-D-galactose; N-Acetyl-alpha-D-glucosamine 1-phosphate; UDP-N-acetyl-2-amino-2-deoxy-D-glucuronate; UDP-2-acetamido-4-dehydro-2,6-dideoxyglucose; UDP-2-acetamido-4-amino-2,4,6-trideoxy-alpha-D-glucose; dTDP-4-acetamido-4,6-dideoxy-D-glucose; UDP-N-acetyl-D-mannosaminouronate; dTDP-D-fucose; dTDP-4-oxo-6-deoxy-D-glucose; dTDP-3-oxo-6-deoxy-D-glucose; dTDP-3-amino-3,6-dideoxy-D-glucose; UDP-N-acetyl-D-galactosaminuronic acid; CDP-4-dehydro-3,6-dideoxy-D-glucose epimer; CDP-ascarylose; UDP-2,3-diacetamido-2,3-dideoxy-alpha-D-glucuronate; UDP-2,3-diacetamido-2,3-dideoxy-alpha-D-mannuronate; UDP-2-acetamido-2,6-dideoxy-beta-L-arabino-hexos-4-ulose; dTDP-3-amino-3,6-dideoxy-alpha-D-galactopyranose; dTDP-3-dehydro-6-deoxy-alpha-D-galactopyranose; UDP-4-amino-4,6-dideoxy-N-acetyl-beta-L-altrosamine; UDP-2,4-bis(acetamido)-2,4,6-trideoxy-beta-L-altropyranose; 2,4-Bis(acetamido)-2,4,6-trideoxy-beta-L-altropyranose; Pseudaminic acid; CMP-pseudaminic acid; dTDP-3-acetamido-3,6-dideoxy-alpha-D-galactopyranose; UDP-2-acetamido-3-amino-2,3-dideoxy-alpha-D-glucuronate; UDP-2-acetamido-2-deoxy-alpha-D-ribo-hex-3-uluronate; dTDP-4-acetamido-4,6-dideoxy-alpha-D-galactose; GDP-4-dehydro-3,6-dideoxy-alpha-D-mannose; GDP-beta-L-colitose; GDP-4-amino-4,6-dideoxy-alpha-D-mannose; GDP-4-acetamido-4,6-dideoxy-alpha-D-mannose; dTDP-alpha-D-fucofuranose; UDP-2-acetamido-2,6-dideoxy-beta-L-talose; UDP-2-acetamido-2,6-dideoxy-beta-L-lyxo-4-hexulose; UDP-N-acetyl-beta-L-fucosamine; UDP-2-acetamido-2-deoxy-alpha-D-galacturonamide; UDP-2,3-dideoxy-2-acetamido-3-acetamidino-alpha-D-mannuronic acid; UDP-2-acetamido-4-(D-alanylamino)-2,4,6-trideoxy-alpha-D-glucopyranose; UDP-2-acetamido-4-(D-alanylamino)-2,4,6-trideoxy-alpha-D-mannopyranose; 2-Acetamido-4-(D-alanylamino)-2,4,6-trideoxy-D-mannopyranose; 5-N-Acetyl-7-N-(D-alanyl)-legionaminic acid; CMP-5-N-acetyl-7-N-(D-alanyl)-legionaminic acid; UDP-2,4-diacetamido-2,4,6-trideoxy-beta-L-idose; UDP-2,4-diacetamido-2,4,6-trideoxy-beta-L-gulose; 2,4-Diacetamido-2,4,6-trideoxy-beta-L-gulose; 5,7-Diacetamido-3,5,7,9-tetradeoxy-L-glycero-D-galacto-non-2-ulosonic acid; CMP-5,7-diacetamido-3,5,7,9-tetradeoxy-L-glycero-D-galacto-non-2-ulosonic acid; dTDP-3-acetamido-3,6-dideoxy-alpha-D-glucose; UDP-2-acetamido-2,6-dideoxy-beta-L-mannose; UDP-2-acetamido-2,6-dideoxy-beta-L-glucose; UDP-2-acetamido-2,6-dideoxy-alpha-D-galactose; UDP-2-acetamido-2,6-dideoxy-alpha-D-glucose; UDP-2,6-dideoxy-2-acetamidino-beta-L-galactose; UDP-4-amino-4,6-dideoxy-N-acetyl-beta-L-idosamine; GDP-N-formyl-alpha-D-perosamine; UDP-2-acetamido-4-amino-2,4,6-trideoxy-D-galactose; UDP-2-acetamido-2-deoxy-L-altruronic acid

Modules complete in this genome
* dTDP-L-Rha biosynthesis, Glc-1P => dTDP-L-Rha (M00793)
* UDP-ManNAcA biosynthesis, UDP-GlcNAc => UDP-ManNAcA (M01014)

Related pathways
* Amino sugar and nucleotide sugar metabolism
